Exchange and demand reactions in Arabidopsis thaliana
Subsystem of Model Exported from COBRA Toolbox (emilpaulitz/PCM), a genome-scale metabolic model of Arabidopsis thaliana. It holds 3 reactions.

Boundary reactions, cytosol, closed by default: Suc.
Boundary reactions, chloroplast, closed by default: Starch, X+5 glucose units; O2, oxygen.